AGORA2 Blautia nov ERR1022338: Fructose and mannose metabolism
Organism: Blautia nov ERR1022338
7 reactions and 14 genes.

- D-Fructose 1-phosphate <=> Dihydroxyacetone phosphate + D-Glyceraldehyde in the cytosol. D-Fructose 1-Phosphate D-Glyceraldehyde-3-Phosphate-Lyase (EC 4.1.2.13), encoded by ERR1022338.contigs.RAST.CDS.774 or ERR1022338.contigs.RAST.CDS.2920.
- L-Rhamnulose 1-phosphate <=> Dihydroxyacetone phosphate + (S)-lactaldehyde in the cytosol. Rhamnulose-1-phosphate aldolase (EC 4.1.2.19), encoded by ERR1022338.contigs.RAST.CDS.3663.
- L-fucose <=> L-fuculose in the cytosol. L-fucose isomerase (EC 5.3.1.25), encoded by ERR1022338.contigs.RAST.CDS.2383.
- ATP + D-Fructose => ADP + D-Fructose 6-phosphate + H+ in the cytosol. Hexokinase (D-Fructose:ATP) (EC 2.7.1.1, 2.7.1.4), encoded by ERR1022338.contigs.RAST.CDS.2137 or ERR1022338.contigs.RAST.CDS.2524 or ERR1022338.contigs.RAST.CDS.1767.
- D-Mannose 6-phosphate <=> D-Fructose 6-phosphate in the cytosol. Mannose-6-Phosphate Isomerase (EC 5.3.1.8), encoded by ERR1022338.contigs.RAST.CDS.1766.
- H2O + mannotriose (beta-1,4) <=> D-Galactose + Melibiose in the cytosol. Alpha-galactosidase (EC 3.2.1.22), encoded by ERR1022338.contigs.RAST.CDS.2865 or ERR1022338.contigs.RAST.CDS.2506 or ERR1022338.contigs.RAST.CDS.1756 or ERR1022338.contigs.RAST.CDS.2504 or ERR1022338.contigs.RAST.CDS.3018.
- ATP + L-Rhamnulose => ADP + H+ + L-Rhamnulose 1-phosphate in the cytosol. rhamnulokinase (EC 2.7.1.5), encoded by ERR1022338.contigs.RAST.CDS.2933.